L-leucine degradation V (oxidative Stickland reaction) in an organism or community that the file does not name
Subsystem of filtered-Reactions.tbl (DriesClose/Validation-PaRMMoSaHN), a genome-scale metabolic model of an organism or community that the file does not name. It holds 3 reactions and 1 gene.

1. L-Leucine:2-oxoglutarate aminotransferase (rxn00806_c0), EC 2.6.1.42
   2-Oxoglutarate + L-Leucine ⇌ L-Glutamate + 4MOP  (cytosol)
   Genes: MAHDIM_07335
   KEGG R01090; MetaNetX MNXR96229

2. L-Valine:2-oxoglutarate aminotransferase (rxn00903_c0), EC 2.6.1.42
   2-Oxoglutarate + L-Valine ⇌ L-Glutamate + 3-Methyl-2-oxobutanoate  (cytosol)
   Genes: MAHDIM_07335
   KEGG R01214; MetaNetX MNXR96230

3. L-Isoleucine:2-oxoglutarate aminotransferase (rxn01575_c0), EC 2.6.1.42
   2-Oxoglutarate + L-Isoleucine ⇌ L-Glutamate + 3MOP  (cytosol)
   Genes: MAHDIM_07335
   KEGG R02199; MetaNetX MNXR96228